Metabolic pathways - Microbacterium schleiferi (part 1 of 5)
KEGG pathway msf01100
Organism: Microbacterium schleiferi (Prokaryotes > Bacteria > Actinomycetota > Microbacterium)
Derived from the reference map by orthology, which does not show that the pathway is active here.
Class: Pathway map

[Pentose phosphate pathway (Pentose phosphate cycle) (module M00004, complete in this genome)]
1. beta-D-Glucose 6-phosphate <=> D-Glucono-1,5-lactone 6-phosphate. beta-D-Glucose 6-phosphate + NADP+ <=> D-Glucono-1,5-lactone 6-phosphate + NADPH + H+ (R02736, EC 1.1.1.363, 1.1.1.49). Catalysed by glucose-6-phosphate 1-dehydrogenase: IT882_14955. Alternatively: beta-D-Glucose 6-phosphate + NAD+ <=> D-Glucono-1,5-lactone 6-phosphate + NADH + H+ (R10907, EC 1.1.1.363). Catalysed by glucose-6-phosphate 1-dehydrogenase: IT882_14955.
2. D-Glucono-1,5-lactone 6-phosphate <=> 6-Phospho-D-gluconate. D-Glucono-1,5-lactone 6-phosphate + H2O <=> 6-Phospho-D-gluconate (R02035, EC 3.1.1.31). Catalysed by 6-phosphogluconolactonase: pgl (IT882_07080).
3. 6-Phospho-D-gluconate <=> D-Ribulose 5-phosphate. 6-Phospho-D-gluconate + NADP+ <=> D-Ribulose 5-phosphate + CO2 + NADPH + H+ (R01528, EC 1.1.1.44). Catalysed by 6-phosphogluconate dehydrogenase: gndA (IT882_10955), gnd (IT882_12525). Alternatively: 6-Phospho-D-gluconate + NAD+ <=> D-Ribulose 5-phosphate + CO2 + NADH + H+ (R10221, EC 1.1.1.343). Catalysed by 6-phosphogluconate dehydrogenase: gndA, gnd.
4. D-Ribulose 5-phosphate <=> D-Xylulose 5-phosphate (R01529, EC 5.1.3.1). Catalysed by ribulose-phosphate 3-epimerase: rpe (IT882_07525).
5. From the product of step 3: D-Ribulose 5-phosphate <=> D-Ribose 5-phosphate. D-Ribose 5-phosphate <=> D-Ribulose 5-phosphate (R01056, EC 5.3.1.6). Catalysed by ribose 5-phosphate isomerase B: IT882_08760.
6. D-Ribose 5-phosphate + D-Xylulose 5-phosphate <=> Sedoheptulose 7-phosphate + D-Glyceraldehyde 3-phosphate. Sedoheptulose 7-phosphate + D-Glyceraldehyde 3-phosphate <=> D-Ribose 5-phosphate + D-Xylulose 5-phosphate (R01641, EC 2.2.1.1). Catalysed by transketolase: IT882_14775, IT882_14780.
7. Sedoheptulose 7-phosphate + D-Glyceraldehyde 3-phosphate <=> D-Erythrose 4-phosphate + D-Fructose 6-phosphate (R08575, EC 2.2.1.2). Catalysed by transaldolase: tal (IT882_07100).
8. D-Erythrose 4-phosphate + D-Xylulose 5-phosphate <=> D-Fructose 6-phosphate + D-Glyceraldehyde 3-phosphate. D-Fructose 6-phosphate + D-Glyceraldehyde 3-phosphate <=> D-Erythrose 4-phosphate + D-Xylulose 5-phosphate (R01067, EC 2.2.1.1). Catalysed by transketolase: IT882_14775, IT882_14780.
9. D-Fructose 6-phosphate <=> alpha-D-Glucose 6-phosphate. alpha-D-Glucose 6-phosphate <=> D-Fructose 6-phosphate (R13199, EC 5.3.1.9). Catalysed by glucose-6-phosphate isomerase: pgi (IT882_06565), IT882_07095.
10. alpha-D-Glucose 6-phosphate <=> beta-D-Glucose 6-phosphate (R02739, EC 5.3.1.9). Catalysed by glucose-6-phosphate isomerase: pgi, IT882_07095.

[Citrate cycle (TCA cycle, Krebs cycle) (module M00009, complete in this genome)]
1. Acetyl-CoA + Oxaloacetate <=> Citrate. Citrate + CoA <=> Acetyl-CoA + H2O + Oxaloacetate (R00351, EC 2.3.3.1). Catalysed by citrate synthase: IT882_10480.
2. Citrate <=> Isocitrate. Citrate <=> cis-Aconitate + H2O (R01325, EC 4.2.1.3). Catalysed by aconitate hydratase: IT882_07835. Then: Isocitrate <=> cis-Aconitate + H2O (R01900, EC 4.2.1.3). Catalysed by aconitate hydratase: IT882_07835. Alternatively: Citrate <=> Isocitrate (R01324, EC 4.2.1.3). Catalysed by aconitate hydratase: IT882_07835.
3. Isocitrate <=> 2-Oxoglutarate. Isocitrate + NADP+ <=> Oxalosuccinate + NADPH + H+ (R01899, EC 1.1.1.42). Catalysed by isocitrate dehydrogenase: IT882_03165. Then: Oxalosuccinate <=> 2-Oxoglutarate + CO2 (R00268, EC 1.1.1.42). Catalysed by isocitrate dehydrogenase: IT882_03165. Alternatively: Isocitrate + NADP+ <=> 2-Oxoglutarate + CO2 + NADPH + H+ (R00267, EC 1.1.1.42). Catalysed by isocitrate dehydrogenase: IT882_03165.
4. 2-Oxoglutarate + Enzyme N6-(lipoyl)lysine => [Dihydrolipoyllysine-residue succinyltransferase] S-succinyldihydrolipoyllysine. 2-Oxoglutarate + Thiamin diphosphate <=> 3-Carboxy-1-hydroxypropyl-ThPP + CO2 (R00621, EC 1.2.4.2). Catalysed by multifunctional 2-oxoglutarate metabolism enzyme: IT882_03985. Then: 3-Carboxy-1-hydroxypropyl-ThPP + Enzyme N6-(lipoyl)lysine <=> [Dihydrolipoyllysine-residue succinyltransferase] S-succinyldihydrolipoyllysine + Thiamin diphosphate (R03316, EC 1.2.4.2). Catalysed by multifunctional 2-oxoglutarate metabolism enzyme: IT882_03985. Alternatively: 2-Oxoglutarate + Enzyme N6-(lipoyl)lysine <=> [Dihydrolipoyllysine-residue succinyltransferase] S-succinyldihydrolipoyllysine + CO2 (R01700, EC 1.2.4.2). Catalysed by multifunctional 2-oxoglutarate metabolism enzyme: IT882_03985.
5. [Dihydrolipoyllysine-residue succinyltransferase] S-succinyldihydrolipoyllysine => Succinyl-CoA + Enzyme N6-(dihydrolipoyl)lysine. Succinyl-CoA + Enzyme N6-(dihydrolipoyl)lysine <=> CoA + [Dihydrolipoyllysine-residue succinyltransferase] S-succinyldihydrolipoyllysine (R02570, EC 2.3.1.61). Catalysed by multifunctional 2-oxoglutarate metabolism enzyme: IT882_03985.
6. Enzyme N6-(dihydrolipoyl)lysine <=> Enzyme N6-(lipoyl)lysine. Enzyme N6-(dihydrolipoyl)lysine + NAD+ <=> Enzyme N6-(lipoyl)lysine + NADH + H+ (R07618, EC 1.8.1.4). Catalysed by dihydrolipoyl dehydrogenase: lpdA (IT882_06060), lpdA (IT882_07915).
7. Succinyl-CoA <=> Succinate. ATP + Succinate + CoA <=> ADP + Orthophosphate + Succinyl-CoA (R00405, EC 6.2.1.5). Catalysed by succinyl-CoA synthetase alpha subunit: sucD (IT882_03095); succinyl-CoA synthetase beta subunit: sucC (IT882_03090).
8. Succinate <=> Fumarate. Quinone + Succinate <=> Hydroquinone + Fumarate (R02164, EC 1.3.5.1). Catalysed by succinate dehydrogenase flavoprotein subunit: IT882_03475; succinate dehydrogenase iron-sulfur subunit: IT882_03470; succinate dehydrogenase cytochrome b subunit: sdhC (IT882_03485); succinate dehydrogenase membrane anchor subunit: IT882_03480.
9. Fumarate <=> (S)-Malate. (S)-Malate <=> Fumarate + H2O (R01082, EC 4.2.1.2). Catalysed by fumarate hydratase, class II: IT882_10725.
10. (S)-Malate <=> Oxaloacetate. (S)-Malate + Quinone <=> Oxaloacetate + Hydroquinone (R00361, EC 1.1.5.4). Catalysed by malate dehydrogenase (quinone): mqo (IT882_12335).

[Glycolysis (Embden-Meyerhof pathway), glucose => pyruvate (module M00001, complete in this genome)]
1. alpha-D-Glucose <=> alpha-D-Glucose 6-phosphate. ATP + alpha-D-Glucose <=> ADP + alpha-D-Glucose 6-phosphate (R01786, EC 2.7.1.2). Catalysed by glucokinase: IT882_03235. Alternatively: Polyphosphate + alpha-D-Glucose <=> Polyphosphate + alpha-D-Glucose 6-phosphate (R02189, EC 2.7.1.63). Catalysed by polyphosphate glucokinase: IT882_08175.
2. alpha-D-Glucose 6-phosphate <=> D-Fructose 6-phosphate. Reaction R13199 (pgi, IT882_07095), as in step 9 of module M00004.
3. D-Fructose 6-phosphate <=> D-Fructose 1,6-bisphosphate. ATP + D-Fructose 6-phosphate <=> ADP + D-Fructose 1,6-bisphosphate (R00756, EC 2.7.1.11). Catalysed by ATP-dependent phosphofructokinase / diphosphate-dependent phosphofructokinase: IT882_04770.
4. D-Fructose 1,6-bisphosphate <=> Glycerone phosphate + D-Glyceraldehyde 3-phosphate (R01068, EC 4.1.2.13). Catalysed by fructose-bisphosphate aldolase, class II: fbaA (IT882_10690).
5. Glycerone phosphate <=> D-Glyceraldehyde 3-phosphate. D-Glyceraldehyde 3-phosphate <=> Glycerone phosphate (R01015, EC 5.3.1.1). Catalysed by triosephosphate isomerase (TIM): IT882_07065.
6. D-Glyceraldehyde 3-phosphate <=> 3-Phospho-D-glyceroyl phosphate. D-Glyceraldehyde 3-phosphate + Orthophosphate + NAD+ <=> 3-Phospho-D-glyceroyl phosphate + NADH + H+ (R01061, EC 1.2.1.12). Catalysed by glyceraldehyde 3-phosphate dehydrogenase (phosphorylating): gap (IT882_07055).
7. 3-Phospho-D-glyceroyl phosphate <=> 3-Phospho-D-glycerate. ATP + 3-Phospho-D-glycerate <=> ADP + 3-Phospho-D-glyceroyl phosphate (R01512, EC 2.7.2.3). Catalysed by phosphoglycerate kinase: IT882_07060.
8. 3-Phospho-D-glycerate <=> 2-Phospho-D-glycerate. 2-Phospho-D-glycerate <=> 3-Phospho-D-glycerate (R01518, EC 5.4.2.11). Catalysed by 2,3-bisphosphoglycerate-dependent phosphoglycerate mutase: IT882_12015.
9. 2-Phospho-D-glycerate <=> Phosphoenolpyruvate. 2-Phospho-D-glycerate <=> Phosphoenolpyruvate + H2O (R00658, EC 4.2.1.11). Catalysed by enolase 1/2/3: eno (IT882_10875).
10. Phosphoenolpyruvate <=> Pyruvate. ATP + Pyruvate <=> ADP + Phosphoenolpyruvate (R00200, EC 2.7.1.40). Catalysed by pyruvate kinase: pyk (IT882_07460), pyk (IT882_09120).

[Histidine biosynthesis, PRPP => histidine (module M00026, complete in this genome)]
1. 5-Phospho-alpha-D-ribose 1-diphosphate <=> 1-(5-Phospho-D-ribosyl)-ATP. 1-(5-Phospho-D-ribosyl)-ATP + Diphosphate <=> ATP + 5-Phospho-alpha-D-ribose 1-diphosphate (R01071, EC 2.4.2.17). Catalysed by ATP phosphoribosyltransferase: IT882_07515.
2. 1-(5-Phospho-D-ribosyl)-ATP <=> Phosphoribosyl-AMP. 1-(5-Phospho-D-ribosyl)-ATP + H2O <=> Phosphoribosyl-AMP + Diphosphate (R04035, EC 3.6.1.31). Catalysed by phosphoribosyl-ATP pyrophosphohydrolase: IT882_07520.
3. Phosphoribosyl-AMP <=> 5-(5-Phospho-D-ribosylaminoformimino)-1-(5-phosphoribosyl)-imidazole-4-carboxamide. Phosphoribosyl-AMP + H2O <=> 5-(5-Phospho-D-ribosylaminoformimino)-1-(5-phosphoribosyl)-imidazole-4-carboxamide (R04037, EC 3.5.4.19). Catalysed by phosphoribosyl-AMP cyclohydrolase: hisI (IT882_07505).
4. 5-(5-Phospho-D-ribosylaminoformimino)-1-(5-phosphoribosyl)-imidazole-4-carboxamide <=> N-(5'-Phospho-D-1'-ribulosylformimino)-5-amino-1-(5''-phospho-D-ribosyl)-4-imidazolecarboxamide (R04640, EC 5.3.1.16). Catalysed by phosphoribosyl isomerase A: priA (IT882_05085).
5. N-(5'-Phospho-D-1'-ribulosylformimino)-5-amino-1-(5''-phospho-D-ribosyl)-4-imidazolecarboxamide <=> D-erythro-1-(Imidazol-4-yl)glycerol 3-phosphate. N-(5'-Phospho-D-1'-ribulosylformimino)-5-amino-1-(5''-phospho-D-ribosyl)-4-imidazolecarboxamide + L-Glutamine <=> D-erythro-1-(Imidazol-4-yl)glycerol 3-phosphate + 1-(5'-Phosphoribosyl)-5-amino-4-imidazolecarboxamide + L-Glutamate (R04558, EC 4.3.2.10). Catalysed by imidazole glycerol-phosphate synthase subunit HisF: hisF (IT882_07510); imidazole glycerol-phosphate synthase subunit HisH: hisH (IT882_05080).
6. D-erythro-1-(Imidazol-4-yl)glycerol 3-phosphate <=> 3-(Imidazol-4-yl)-2-oxopropyl phosphate. D-erythro-1-(Imidazol-4-yl)glycerol 3-phosphate <=> 3-(Imidazol-4-yl)-2-oxopropyl phosphate + H2O (R03457, EC 4.2.1.19). Catalysed by imidazoleglycerol-phosphate dehydratase: hisB (IT882_05075).
7. 3-(Imidazol-4-yl)-2-oxopropyl phosphate <=> L-Histidinol phosphate. L-Histidinol phosphate + 2-Oxoglutarate <=> 3-(Imidazol-4-yl)-2-oxopropyl phosphate + L-Glutamate (R03243, EC 2.6.1.9). Catalysed by histidinol-phosphate aminotransferase: IT882_05070, IT882_15325.
8. L-Histidinol phosphate <=> L-Histidinol. L-Histidinol phosphate + H2O <=> L-Histidinol + Orthophosphate (R03013, EC 3.1.3.15). Catalysed by histidinol-phosphatase: IT882_09830.
9. L-Histidinol <=> L-Histidinal. L-Histidinol + NAD+ <=> L-Histidinal + NADH + H+ (R03012, EC 1.1.1.23). Catalysed by histidinol dehydrogenase: hisD (IT882_06285).
10. L-Histidinal <=> L-Histidine. L-Histidinal + H2O + NAD+ <=> L-Histidine + NADH + H+ (R01163, EC 1.1.1.23). Catalysed by histidinol dehydrogenase: hisD.

[De novo purine biosynthesis, PRPP + glutamine => IMP (module M00048, complete in this genome)]
1. 5-Phospho-alpha-D-ribose 1-diphosphate + L-Glutamine <=> 5-Phosphoribosylamine. 5-Phosphoribosylamine + Diphosphate + L-Glutamate <=> L-Glutamine + 5-Phospho-alpha-D-ribose 1-diphosphate + H2O (R01072, EC 2.4.2.14). Catalysed by amidophosphoribosyltransferase: purF (IT882_00695).
2. 5-Phosphoribosylamine <=> 5'-Phosphoribosylglycinamide. ATP + 5-Phosphoribosylamine + Glycine <=> ADP + Orthophosphate + 5'-Phosphoribosylglycinamide (R04144, EC 6.3.4.13). Catalysed by phosphoribosylamine---glycine ligase: purD (IT882_00675).
3. 5'-Phosphoribosylglycinamide <=> 5'-Phosphoribosyl-N-formylglycinamide. 10-Formyltetrahydrofolate + 5'-Phosphoribosylglycinamide <=> Tetrahydrofolate + 5'-Phosphoribosyl-N-formylglycinamide (R04325, EC 2.1.2.2). Catalysed by phosphoribosylglycinamide formyltransferase 1: IT882_03125.
4. 5'-Phosphoribosyl-N-formylglycinamide <=> 2-(Formamido)-N1-(5'-phosphoribosyl)acetamidine. ATP + 5'-Phosphoribosyl-N-formylglycinamide + L-Glutamine + H2O <=> ADP + Orthophosphate + 2-(Formamido)-N1-(5'-phosphoribosyl)acetamidine + L-Glutamate (R04463, EC 6.3.5.3). Catalysed by phosphoribosylformylglycinamidine synthase subunit PurS: purS (IT882_00625); phosphoribosylformylglycinamidine synthase subunit PurQ / glutaminase: purQ (IT882_00620); phosphoribosylformylglycinamidine synthase subunit PurL: purL (IT882_00330).
5. 2-(Formamido)-N1-(5'-phosphoribosyl)acetamidine <=> Aminoimidazole ribotide. ATP + 2-(Formamido)-N1-(5'-phosphoribosyl)acetamidine <=> ADP + Orthophosphate + Aminoimidazole ribotide (R04208, EC 6.3.3.1). Catalysed by phosphoribosylformylglycinamidine cyclo-ligase: IT882_00690.
6. Aminoimidazole ribotide <=> 5-Carboxyamino-1-(5-phospho-D-ribosyl)imidazole. ATP + Aminoimidazole ribotide + HCO3- <=> ADP + Orthophosphate + 5-Carboxyamino-1-(5-phospho-D-ribosyl)imidazole (R07404, EC 6.3.4.18). Catalysed by 5-(carboxyamino)imidazole ribonucleotide synthase: IT882_03635.
7. 5-Carboxyamino-1-(5-phospho-D-ribosyl)imidazole <=> 1-(5-Phospho-D-ribosyl)-5-amino-4-imidazolecarboxylate (R07405, EC 5.4.99.18). Catalysed by 5-(carboxyamino)imidazole ribonucleotide mutase: purE (IT882_03645).
8. 1-(5-Phospho-D-ribosyl)-5-amino-4-imidazolecarboxylate <=> 1-(5'-Phosphoribosyl)-5-amino-4-(N-succinocarboxamide)-imidazole. Reaction R04591. No gene is listed for this step.
9. 1-(5'-Phosphoribosyl)-5-amino-4-(N-succinocarboxamide)-imidazole <=> 1-(5'-Phosphoribosyl)-5-amino-4-imidazolecarboxamide. 1-(5'-Phosphoribosyl)-5-amino-4-(N-succinocarboxamide)-imidazole <=> Fumarate + 1-(5'-Phosphoribosyl)-5-amino-4-imidazolecarboxamide (R04559, EC 4.3.2.2). Catalysed by adenylosuccinate lyase: purB (IT882_15355).
10. 1-(5'-Phosphoribosyl)-5-amino-4-imidazolecarboxamide <=> 1-(5'-Phosphoribosyl)-5-formamido-4-imidazolecarboxamide. 10-Formyltetrahydrofolate + 1-(5'-Phosphoribosyl)-5-amino-4-imidazolecarboxamide <=> Tetrahydrofolate + 1-(5'-Phosphoribosyl)-5-formamido-4-imidazolecarboxamide (R04560, EC 2.1.2.3). Catalysed by phosphoribosylaminoimidazolecarboxamide formyltransferase / IMP cyclohydrolase: purH (IT882_03130).
11. 1-(5'-Phosphoribosyl)-5-formamido-4-imidazolecarboxamide <=> IMP. IMP + H2O <=> 1-(5'-Phosphoribosyl)-5-formamido-4-imidazolecarboxamide (R01127, EC 3.5.4.10). Catalysed by phosphoribosylaminoimidazolecarboxamide formyltransferase / IMP cyclohydrolase: purH.

[Gluconeogenesis, oxaloacetate => fructose-6P (module M00003, complete in this genome)]
1. Oxaloacetate <=> Phosphoenolpyruvate. GTP + Oxaloacetate <=> GDP + Phosphoenolpyruvate + CO2 (R00431, EC 4.1.1.32). Catalysed by phosphoenolpyruvate carboxykinase (GTP): IT882_03295. Alternatively: ITP + Oxaloacetate <=> IDP + Phosphoenolpyruvate + CO2 (R00726, EC 4.1.1.32). Catalysed by phosphoenolpyruvate carboxykinase (GTP): IT882_03295.
2. Phosphoenolpyruvate <=> 2-Phospho-D-glycerate. Reaction R00658 (eno), as in step 9 of module M00001.
3. 2-Phospho-D-glycerate <=> 3-Phospho-D-glycerate. Reaction R01518 (IT882_12015), as in step 8 of module M00001.
4. 3-Phospho-D-glycerate <=> 3-Phospho-D-glyceroyl phosphate. Reaction R01512 (IT882_07060), as in step 7 of module M00001.
5. 3-Phospho-D-glyceroyl phosphate <=> D-Glyceraldehyde 3-phosphate. Reaction R01061 (gap), as in step 6 of module M00001.
6. D-Glyceraldehyde 3-phosphate <=> Glycerone phosphate. Reaction R01015 (IT882_07065), as in step 5 of module M00001.
7. Glycerone phosphate + D-Glyceraldehyde 3-phosphate <=> D-Fructose 1,6-bisphosphate. Reaction R01068 (fbaA), as in step 4 of module M00001.
8. D-Fructose 1,6-bisphosphate <=> D-Fructose 6-phosphate. D-Fructose 1,6-bisphosphate + H2O <=> D-Fructose 6-phosphate + Orthophosphate (R00762, EC 3.1.3.11). Catalysed by fructose-1,6-bisphosphatase II: glpX (IT882_10680).

[Threonine biosynthesis, aspartate => homoserine => threonine (module M00018, complete in this genome)]
1. L-Aspartate <=> 4-Phospho-L-aspartate. ATP + L-Aspartate <=> ADP + 4-Phospho-L-aspartate (R00480, EC 2.7.2.4). Catalysed by aspartate kinase: IT882_12350.
2. 4-Phospho-L-aspartate <=> L-Aspartate 4-semialdehyde. L-Aspartate 4-semialdehyde + Orthophosphate + NADP+ <=> 4-Phospho-L-aspartate + NADPH + H+ (R02291, EC 1.2.1.11). Catalysed by aspartate-semialdehyde dehydrogenase: IT882_12340.
3. L-Aspartate 4-semialdehyde <=> L-Homoserine. L-Homoserine + NAD+ <=> L-Aspartate 4-semialdehyde + NADH + H+ (R01773, EC 1.1.1.3). Catalysed by homoserine dehydrogenase: IT882_04190. Alternatively: L-Homoserine + NADP+ <=> L-Aspartate 4-semialdehyde + NADPH + H+ (R01775, EC 1.1.1.3). Catalysed by homoserine dehydrogenase: IT882_04190.
4. L-Homoserine <=> O-Phospho-L-homoserine. ATP + L-Homoserine <=> ADP + O-Phospho-L-homoserine (R01771, EC 2.7.1.39). Catalysed by homoserine kinase: IT882_04200.
5. O-Phospho-L-homoserine <=> L-Threonine. O-Phospho-L-homoserine + H2O <=> L-Threonine + Orthophosphate (R01466, EC 4.2.3.1). Catalysed by threonine synthase: IT882_04195.

[NAD biosynthesis, aspartate => quinolinate => NAD (module M00115, complete in this genome)]
1. L-Aspartate <=> Iminoaspartate. L-Aspartate + Oxygen <=> Iminoaspartate + Hydrogen peroxide (R00481, EC 1.4.3.16). Catalysed by L-aspartate oxidase: nadB (IT882_10585).
2. Iminoaspartate <=> Quinolinate. Quinolinate + 2 H2O + Orthophosphate <=> Iminoaspartate + Glycerone phosphate (R04292, EC 2.5.1.72). Catalysed by quinolinate synthase: nadA (IT882_10580).
3. Quinolinate <=> Nicotinate D-ribonucleotide. Nicotinate D-ribonucleotide + Diphosphate + CO2 <=> Quinolinate + 5-Phospho-alpha-D-ribose 1-diphosphate (R03348, EC 2.4.2.19). Catalysed by nicotinate-nucleotide pyrophosphorylase (carboxylating): IT882_10590.
4. Nicotinate D-ribonucleotide <=> Deamino-NAD+. ATP + Nicotinate D-ribonucleotide <=> Diphosphate + Deamino-NAD+ (R03005, EC 2.7.7.18). Catalysed by nicotinate-nucleotide adenylyltransferase: IT882_08460.
5. Deamino-NAD+ <=> NAD+. ATP + Deamino-NAD+ + L-Glutamine + H2O <=> AMP + Diphosphate + NAD+ + L-Glutamate (R00257, EC 6.3.5.1). Catalysed by NAD+ synthase (glutamine-hydrolysing): IT882_13695.

[Coenzyme A biosynthesis, pantothenate => CoA (module M00120, complete in this genome)]
1. Pantothenate <=> D-4'-Phosphopantothenate. ATP + Pantothenate <=> ADP + D-4'-Phosphopantothenate (R03018, EC 2.7.1.33). Catalysed by type I pantothenate kinase: IT882_02670.
2. D-4'-Phosphopantothenate <=> (R)-4'-Phosphopantothenoyl-L-cysteine. CTP + D-4'-Phosphopantothenate + L-Cysteine <=> CMP + Diphosphate + (R)-4'-Phosphopantothenoyl-L-cysteine (R04231, EC 6.3.2.5). Catalysed by phosphopantothenoylcysteine decarboxylase / phosphopantothenate---cysteine ligase: coaBC (IT882_02350).
3. (R)-4'-Phosphopantothenoyl-L-cysteine <=> Pantetheine 4'-phosphate. (R)-4'-Phosphopantothenoyl-L-cysteine <=> Pantetheine 4'-phosphate + CO2 (R03269, EC 4.1.1.36). Catalysed by phosphopantothenoylcysteine decarboxylase / phosphopantothenate---cysteine ligase: coaBC.
4. Pantetheine 4'-phosphate <=> Dephospho-CoA. ATP + Pantetheine 4'-phosphate <=> Diphosphate + Dephospho-CoA (R03035, EC 2.7.7.3). Catalysed by pantetheine-phosphate adenylyltransferase: coaD (IT882_09260).
5. Dephospho-CoA <=> CoA. ATP + Dephospho-CoA <=> ADP + CoA (R00130, EC 2.7.1.24). Catalysed by dephospho-CoA kinase: IT882_07000.

[Methylcitrate cycle (module M00982, complete in this genome)]
1. Oxaloacetate + Propanoyl-CoA <=> 2-Methylcitrate. Reaction R00931. No gene is listed for this step.
2. 2-Methylcitrate <=> 2-Methyl-trans-aconitate. Reaction R11263. No gene is listed for this step.
3. 2-Methyl-trans-aconitate <=> (Z)-But-2-ene-1,2,3-tricarboxylate. Reaction R11264. No gene is listed for this step.
* Alternative to steps 2-3: 2-Methylcitrate <=> (Z)-But-2-ene-1,2,3-tricarboxylate. 2-Methylcitrate <=> (Z)-But-2-ene-1,2,3-tricarboxylate + H2O (R04424, EC 4.2.1.79). Catalysed by 2-methylcitrate dehydratase: IT882_14435.
4. (Z)-But-2-ene-1,2,3-tricarboxylate <=> (2S,3R)-3-Hydroxybutane-1,2,3-tricarboxylate. Reaction R04425. No gene is listed for this step.
5. (2S,3R)-3-Hydroxybutane-1,2,3-tricarboxylate <=> Succinate. (2S,3R)-3-Hydroxybutane-1,2,3-tricarboxylate <=> Pyruvate + Succinate (R00409, EC 4.1.3.30). Catalysed by isocitrate/methylisocitrate lyase: IT882_12775; methylisocitrate lyase: prpB (IT882_14430).
6. Succinate <=> Fumarate. Reaction R02164 (IT882_03475, IT882_03470, sdhC, IT882_03480), as in step 8 of module M00009.
7. Fumarate <=> (S)-Malate. Reaction R01082 (IT882_10725), as in step 9 of module M00009.
8. (S)-Malate <=> Oxaloacetate. Reaction R00361 (mqo), as in step 10 of module M00009.

[GABA (gamma-Aminobutyrate) shunt (module M00027, complete in this genome)]
1. L-Glutamate <=> 4-Aminobutanoate. L-Glutamate <=> 4-Aminobutanoate + CO2 (R00261, EC 4.1.1.15). Catalysed by glutamate decarboxylase: IT882_08285.
2. 4-Aminobutanoate <=> Succinate semialdehyde. 4-Aminobutanoate + 2-Oxoglutarate <=> Succinate semialdehyde + L-Glutamate (R01648, EC 2.6.1.19). Catalysed by 4-aminobutyrate aminotransferase / (S)-3-amino-2-methylpropionate transaminase / 5-aminovalerate transaminase: gabT (IT882_12755).
3. Succinate semialdehyde <=> Succinate. Succinate semialdehyde + NAD+ + H2O <=> Succinate + NADH + H+ (R00713, EC 1.2.1.16). Catalysed by succinate-semialdehyde dehydrogenase / glutarate-semialdehyde dehydrogenase: IT882_14685, IT882_15865. Alternatively: Succinate semialdehyde + NADP+ + H2O <=> Succinate + NADPH + H+ (R00714, EC 1.2.1.16, 1.2.1.79). Catalysed by succinate-semialdehyde dehydrogenase / glutarate-semialdehyde dehydrogenase: IT882_14685, IT882_15865.

[UDP-Glc biosynthesis, Glc => UDP-Glc (module M00549, complete in this genome)]
1. alpha-D-Glucose <=> alpha-D-Glucose 6-phosphate. Reaction R01786 (IT882_03235), as in step 1 of module M00001. Alternatively: Reaction R02189 (IT882_08175), as in step 1 of module M00001.
2. alpha-D-Glucose 6-phosphate <=> D-Glucose 1-phosphate. D-Glucose 1-phosphate <=> alpha-D-Glucose 6-phosphate (R00959, EC 5.4.2.2). Catalysed by phosphoglucomutase: IT882_14135.
3. D-Glucose 1-phosphate <=> UDP-glucose. UTP + D-Glucose 1-phosphate <=> Diphosphate + UDP-glucose (R00289, EC 2.7.7.9). Catalysed by UTP--glucose-1-phosphate uridylyltransferase: galU (IT882_11410).

[Galactose degradation, Leloir pathway, galactose => alpha-D-glucose-1P (module M00632, complete in this genome)]
1. D-Galactose <=> alpha-D-Galactose (R10619, EC 5.1.3.3). Catalysed by aldose 1-epimerase: IT882_00745, IT882_13940.
2. alpha-D-Galactose <=> alpha-D-Galactose 1-phosphate. ATP + alpha-D-Galactose <=> ADP + alpha-D-Galactose 1-phosphate (R01092, EC 2.7.1.6). Catalysed by galactokinase: galK (IT882_14215).
3. alpha-D-Galactose 1-phosphate + UDP-glucose <=> UDP-alpha-D-galactose + D-Glucose 1-phosphate. UDP-glucose + alpha-D-Galactose 1-phosphate <=> D-Glucose 1-phosphate + UDP-alpha-D-galactose (R00955, EC 2.7.7.12). Catalysed by UDPglucose--hexose-1-phosphate uridylyltransferase: galT (IT882_14210).
4. UDP-alpha-D-galactose <=> UDP-glucose. UDP-glucose <=> UDP-alpha-D-galactose (R00291, EC 5.1.3.2). Catalysed by UDP-glucose 4-epimerase: galE (IT882_03690), galE (IT882_14200).

[Leucine biosynthesis, 2-oxoisovalerate => 2-oxoisocaproate (module M00432, complete in this genome)]
1. 3-Methyl-2-oxobutanoic acid + Acetyl-CoA <=> alpha-Isopropylmalate. alpha-Isopropylmalate + CoA <=> Acetyl-CoA + 3-Methyl-2-oxobutanoic acid + H2O (R01213, EC 2.3.3.13). Catalysed by 2-isopropylmalate synthase: leuA (IT882_08305).
2. alpha-Isopropylmalate => (2R,3S)-3-Isopropylmalate. alpha-Isopropylmalate <=> 2-Isopropylmaleate + H2O (R03968, EC 4.2.1.33). Catalysed by 3-isopropylmalate/(R)-2-methylmalate dehydratase large subunit: leuC (IT882_09310); 3-isopropylmalate/(R)-2-methylmalate dehydratase small subunit: leuD (IT882_09305). Then: (2R,3S)-3-Isopropylmalate <=> 2-Isopropylmaleate + H2O (R04001, EC 4.2.1.33). Catalysed by 3-isopropylmalate/(R)-2-methylmalate dehydratase large subunit: leuC; 3-isopropylmalate/(R)-2-methylmalate dehydratase small subunit: leuD.
3. (2R,3S)-3-Isopropylmalate <=> 4-Methyl-2-oxopentanoate. (2R,3S)-3-Isopropylmalate + NAD+ <=> (2S)-2-Isopropyl-3-oxosuccinate + NADH + H+ (R04426, EC 1.1.1.85). Catalysed by 3-isopropylmalate dehydrogenase: IT882_09675. Then: 4-Methyl-2-oxopentanoate + CO2 <=> (2S)-2-Isopropyl-3-oxosuccinate (R01652). Non-enzymatic.

[Serine biosynthesis, glycerate-3P => serine (module M00020, complete in this genome)]
1. 3-Phospho-D-glycerate <=> 3-Phosphonooxypyruvate. 3-Phospho-D-glycerate + NAD+ <=> 3-Phosphonooxypyruvate + NADH + H+ (R01513, EC 1.1.1.95). Catalysed by D-3-phosphoglycerate dehydrogenase / 2-oxoglutarate reductase: IT882_09690.
2. 3-Phosphonooxypyruvate <=> O-Phospho-L-serine. O-Phospho-L-serine + 2-Oxoglutarate <=> 3-Phosphonooxypyruvate + L-Glutamate (R04173, EC 2.6.1.52). Catalysed by phosphoserine aminotransferase: IT882_11790.
3. O-Phospho-L-serine <=> L-Serine. O-Phospho-L-serine + H2O <=> L-Serine + Orthophosphate (R00582, EC 3.1.3.3). Catalysed by phosphoserine phosphatase: serB (IT882_07210).

[C10-C20 isoprenoid biosynthesis, bacteria (module M00364, complete in this genome)]
1. Dimethylallyl diphosphate + Isopentenyl diphosphate <=> Geranyl diphosphate. Dimethylallyl diphosphate + Isopentenyl diphosphate <=> Diphosphate + Geranyl diphosphate (R01658, EC 2.5.1.1). Catalysed by geranylgeranyl diphosphate synthase, type I: IT882_06125; geranylgeranyl diphosphate synthase, type II: IT882_10305.
2. Geranyl diphosphate + Isopentenyl diphosphate <=> trans,trans-Farnesyl diphosphate. Geranyl diphosphate + Isopentenyl diphosphate <=> Diphosphate + trans,trans-Farnesyl diphosphate (R02003, EC 2.5.1.10). Catalysed by geranylgeranyl diphosphate synthase, type I: IT882_06125; geranylgeranyl diphosphate synthase, type II: IT882_10305.
3. trans,trans-Farnesyl diphosphate + Isopentenyl diphosphate <=> Geranylgeranyl diphosphate. trans,trans-Farnesyl diphosphate + Isopentenyl diphosphate <=> Diphosphate + Geranylgeranyl diphosphate (R02061, EC 2.5.1.29). Catalysed by geranylgeranyl diphosphate synthase, type I: IT882_06125; geranylgeranyl diphosphate synthase, type II: IT882_10305.

[Cysteine biosynthesis, serine => cysteine (module M00021, complete in this genome)]
1. L-Serine <=> O-Acetyl-L-serine. L-Serine + Acetyl-CoA <=> O-Acetyl-L-serine + CoA (R00586, EC 2.3.1.30). Catalysed by serine O-acetyltransferase: cysE (IT882_04480).
2. O-Acetyl-L-serine + Hydrogen sulfide <=> L-Cysteine. O-Acetyl-L-serine + Hydrogen sulfide <=> L-Cysteine + Acetate (R00897, EC 2.5.1.47). Catalysed by cysteine synthase: cysK (IT882_04485).

[Phosphate acetyltransferase-acetate kinase pathway, acetyl-CoA => acetate (module M00579, complete in this genome)]
1. Acetyl-CoA <=> Acetyl phosphate. Acetyl-CoA + Orthophosphate <=> CoA + Acetyl phosphate (R00230, EC 2.3.1.8). Catalysed by phosphate acetyltransferase: pta (IT882_12385).
2. Acetyl phosphate <=> Acetate. ATP + Acetate <=> ADP + Acetyl phosphate (R00315, EC 2.7.2.1). Catalysed by acetate kinase: IT882_12380.

[Proline degradation, proline => glutamate (module M00970, complete in this genome)]
1. L-Proline <=> (S)-1-Pyrroline-5-carboxylate. L-Proline + Quinone <=> (S)-1-Pyrroline-5-carboxylate + Hydroquinone (R01253, EC 1.5.5.2). Catalysed by RHH-type transcriptional regulator, proline utilization regulon repressor / proline dehydrogenase / delta 1-pyrroline-5-carboxylate dehydrogenase: IT882_14365.
2. (S)-1-Pyrroline-5-carboxylate <=> L-Glutamate 5-semialdehyde. L-Glutamate 5-semialdehyde <=> (S)-1-Pyrroline-5-carboxylate + H2O (R03314). Non-enzymatic.
3. L-Glutamate 5-semialdehyde <=> L-Glutamate. L-Glutamate 5-semialdehyde + NADP+ + H2O <=> L-Glutamate + NADPH + H+ (R13148, EC 1.2.1.88). Catalysed by RHH-type transcriptional regulator, proline utilization regulon repressor / proline dehydrogenase / delta 1-pyrroline-5-carboxylate dehydrogenase: IT882_14365.

[beta-Oxidation (module M00087, partly present)]
1. Palmitoyl-CoA <=> trans-Hexadec-2-enoyl-CoA. Palmitoyl-CoA + FAD <=> trans-Hexadec-2-enoyl-CoA + FADH2 (R01279, EC 1.3.3.6, 1.3.8.7). Catalysed by acyl-CoA oxidase: IT882_00810; acyl-CoA dehydrogenase: IT882_00760.
2. trans-Hexadec-2-enoyl-CoA <=> (S)-3-Hydroxyhexadecanoyl-CoA. (S)-3-Hydroxyhexadecanoyl-CoA <=> trans-Hexadec-2-enoyl-CoA + H2O (R04738, EC 4.2.1.17). Catalysed by enoyl-CoA hydratase: IT882_14415.
3. (S)-3-Hydroxyhexadecanoyl-CoA <=> 3-Oxopalmitoyl-CoA. Reaction R04737. No gene is listed for this step.
4. 3-Oxopalmitoyl-CoA <=> Tetradecanoyl-CoA + Acetyl-CoA. Tetradecanoyl-CoA + Acetyl-CoA <=> CoA + 3-Oxopalmitoyl-CoA (R03991, EC 2.3.1.16). Catalysed by acetyl-CoA acyltransferase: IT882_07820, IT882_14420.
5. Tetradecanoyl-CoA <=> trans-Tetradec-2-enoyl-CoA. Tetradecanoyl-CoA + FAD <=> trans-Tetradec-2-enoyl-CoA + FADH2 (R03990, EC 1.3.3.6, 1.3.8.7). Catalysed by acyl-CoA oxidase: IT882_00810; acyl-CoA dehydrogenase: IT882_00760.
6. trans-Tetradec-2-enoyl-CoA <=> (S)-3-Hydroxytetradecanoyl-CoA. (S)-3-Hydroxytetradecanoyl-CoA <=> trans-Tetradec-2-enoyl-CoA + H2O (R04740, EC 4.2.1.17). Catalysed by enoyl-CoA hydratase: IT882_14415.
7. (S)-3-Hydroxytetradecanoyl-CoA <=> 3-Oxotetradecanoyl-CoA. Reaction R04739. No gene is listed for this step.
8. 3-Oxotetradecanoyl-CoA <=> Lauroyl-CoA + Acetyl-CoA. Lauroyl-CoA + Acetyl-CoA <=> CoA + 3-Oxotetradecanoyl-CoA (R03858, EC 2.3.1.16). Catalysed by acetyl-CoA acyltransferase: IT882_07820, IT882_14420.
9. Lauroyl-CoA <=> 2-trans-Dodecenoyl-CoA. Lauroyl-CoA + FAD <=> 2-trans-Dodecenoyl-CoA + FADH2 (R03857, EC 1.3.3.6, 1.3.8.7). Catalysed by acyl-CoA oxidase: IT882_00810; acyl-CoA dehydrogenase: IT882_00760.
10. 2-trans-Dodecenoyl-CoA <=> (S)-3-Hydroxydodecanoyl-CoA. (S)-3-Hydroxydodecanoyl-CoA <=> 2-trans-Dodecenoyl-CoA + H2O (R04170, EC 4.2.1.17). Catalysed by enoyl-CoA hydratase: IT882_14415.
11. (S)-3-Hydroxydodecanoyl-CoA <=> 3-Oxododecanoyl-CoA. Reaction R04741. No gene is listed for this step.
12. 3-Oxododecanoyl-CoA <=> Decanoyl-CoA + Acetyl-CoA. Decanoyl-CoA + Acetyl-CoA <=> CoA + 3-Oxododecanoyl-CoA (R04742, EC 2.3.1.16). Catalysed by acetyl-CoA acyltransferase: IT882_07820, IT882_14420.
13. Decanoyl-CoA <=> trans-Dec-2-enoyl-CoA. Decanoyl-CoA + FAD <=> trans-Dec-2-enoyl-CoA + FADH2 (R04754, EC 1.3.3.6, 1.3.8.7). Catalysed by acyl-CoA oxidase: IT882_00810; acyl-CoA dehydrogenase: IT882_00760.
14. trans-Dec-2-enoyl-CoA <=> (S)-Hydroxydecanoyl-CoA. (S)-Hydroxydecanoyl-CoA <=> trans-Dec-2-enoyl-CoA + H2O (R04744, EC 4.2.1.17). Catalysed by enoyl-CoA hydratase: IT882_14415.
15. (S)-Hydroxydecanoyl-CoA <=> 3-Oxodecanoyl-CoA. Reaction R04743. No gene is listed for this step.
16. 3-Oxodecanoyl-CoA <=> Octanoyl-CoA + Acetyl-CoA. Octanoyl-CoA + Acetyl-CoA <=> CoA + 3-Oxodecanoyl-CoA (R03778, EC 2.3.1.16). Catalysed by acetyl-CoA acyltransferase: IT882_07820, IT882_14420.
17. Octanoyl-CoA <=> trans-Oct-2-enoyl-CoA. Octanoyl-CoA + FAD <=> trans-Oct-2-enoyl-CoA + FADH2 (R03777, EC 1.3.3.6, 1.3.8.7). Catalysed by acyl-CoA oxidase: IT882_00810; acyl-CoA dehydrogenase: IT882_00760.
18. trans-Oct-2-enoyl-CoA <=> (S)-3-Hydroxyoctanoyl-CoA. (S)-3-Hydroxyoctanoyl-CoA <=> trans-Oct-2-enoyl-CoA + H2O (R04746, EC 4.2.1.17). Catalysed by enoyl-CoA hydratase: IT882_14415.
19. (S)-3-Hydroxyoctanoyl-CoA <=> 3-Oxooctanoyl-CoA. Reaction R04745. No gene is listed for this step.
20. 3-Oxooctanoyl-CoA <=> Hexanoyl-CoA + Acetyl-CoA. Hexanoyl-CoA + Acetyl-CoA <=> CoA + 3-Oxooctanoyl-CoA (R04747, EC 2.3.1.16). Catalysed by acetyl-CoA acyltransferase: IT882_07820, IT882_14420.
21. Hexanoyl-CoA <=> trans-Hex-2-enoyl-CoA. Hexanoyl-CoA + FAD <=> trans-Hex-2-enoyl-CoA + FADH2 (R04751, EC 1.3.3.6, 1.3.8.7). Catalysed by acyl-CoA oxidase: IT882_00810; acyl-CoA dehydrogenase: IT882_00760.
22. trans-Hex-2-enoyl-CoA <=> (S)-Hydroxyhexanoyl-CoA. (S)-Hydroxyhexanoyl-CoA <=> trans-Hex-2-enoyl-CoA + H2O (R04749, EC 4.2.1.17). Catalysed by enoyl-CoA hydratase: IT882_14415.
23. (S)-Hydroxyhexanoyl-CoA <=> 3-Oxohexanoyl-CoA. Reaction R04748. No gene is listed for this step.
24. 3-Oxohexanoyl-CoA <=> Butanoyl-CoA + Acetyl-CoA. Acetyl-CoA + Butanoyl-CoA <=> CoA + 3-Oxohexanoyl-CoA (R01177, EC 2.3.1.16). Catalysed by acetyl-CoA acyltransferase: IT882_07820, IT882_14420.
25. Butanoyl-CoA <=> Crotonoyl-CoA. Butanoyl-CoA + FAD <=> FADH2 + Crotonoyl-CoA (R01175, EC 1.3.3.6, 1.3.8.7). Catalysed by acyl-CoA oxidase: IT882_00810; acyl-CoA dehydrogenase: IT882_00760.
26. Crotonoyl-CoA <=> (S)-3-Hydroxybutanoyl-CoA. (S)-3-Hydroxybutanoyl-CoA <=> Crotonoyl-CoA + H2O (R03026, EC 4.2.1.150, 4.2.1.17). Catalysed by enoyl-CoA hydratase: IT882_14415; short-chain-enoyl-CoA hydratase: IT882_15860.
27. (S)-3-Hydroxybutanoyl-CoA <=> Acetoacetyl-CoA. Reaction R01975. No gene is listed for this step.
28. Acetoacetyl-CoA <=> Acetyl-CoA. 2 Acetyl-CoA <=> CoA + Acetoacetyl-CoA (R00238, EC 2.3.1.16). Catalysed by acetyl-CoA acyltransferase: IT882_07820, IT882_14420.

[Valine/isoleucine biosynthesis, pyruvate => valine / 2-oxobutanoate => isoleucine (module M00019, partly present)]
1. Pyruvate <=> (S)-2-Acetolactate. (S)-2-Acetolactate + CO2 <=> 2 Pyruvate (R00226, EC 2.2.1.6). Catalysed by acetolactate synthase I/III small subunit: ilvN (IT882_09710).
2. (S)-2-Acetolactate <=> 3-Hydroxy-3-methyl-2-oxobutanoic acid (R05071, EC 1.1.1.86). Catalysed by ketol-acid reductoisomerase: ilvC (IT882_09705).
3. 3-Hydroxy-3-methyl-2-oxobutanoic acid => (R)-2,3-Dihydroxy-3-methylbutanoate. (R)-2,3-Dihydroxy-3-methylbutanoate + NADP+ <=> 3-Hydroxy-3-methyl-2-oxobutanoic acid + NADPH + H+ (R04440, EC 1.1.1.86). Catalysed by ketol-acid reductoisomerase: ilvC.
* Alternative to steps 2-3: (S)-2-Acetolactate => (R)-2,3-Dihydroxy-3-methylbutanoate. (R)-2,3-Dihydroxy-3-methylbutanoate + NADP+ <=> (S)-2-Acetolactate + NADPH + H+ (R04439, EC 1.1.1.86). Catalysed by ketol-acid reductoisomerase: ilvC.
4. (R)-2,3-Dihydroxy-3-methylbutanoate <=> 3-Methyl-2-oxobutanoic acid. Reaction R04441. No gene is listed for this step.
5. 3-Methyl-2-oxobutanoic acid <=> L-Valine. L-Valine + 2-Oxoglutarate <=> 3-Methyl-2-oxobutanoic acid + L-Glutamate (R01214, EC 2.6.1.42). Catalysed by branched-chain amino acid aminotransferase: IT882_09670.
